Formation and hydrolysis of cholesterol esters in Homo sapiens
Subsystem of blankName (saracardoso/Metabolic_Models), a genome-scale metabolic model of Homo sapiens. It holds 173 reactions and 4 genes.

1. MAR03538, EC 3.1.1.13
   cholesterol-ester-laur + H2O -> cholesterol + H+ + lauric acid  (lysosome)
   Genes: LIPA or CEL Closed in the default model.

2. MAR03539, EC 3.1.1.13
   cholesterol-ester-tridec + H2O -> cholesterol + H+ + tridecylic acid  (lysosome)
   Genes: LIPA or CEL Closed in the default model.

3. MAR03540, EC 3.1.1.13
   cholesterol-ester-myrist + H2O -> cholesterol + H+ + myristic acid  (lysosome)
   Genes: LIPA or CEL Closed in the default model.

4. MAR03541, EC 3.1.1.13
   cholesterol-ester-9-tetrade + H2O -> (9E)-tetradecenoic acid + cholesterol + H+  (lysosome)
   Genes: LIPA or CEL Closed in the default model.

5. MAR03542, EC 3.1.1.13
   cholesterol-ester-7-tetrade + H2O -> (7Z)-tetradecenoic acid + cholesterol + H+  (lysosome)
   Genes: LIPA or CEL Closed in the default model.

6. MAR03543, EC 3.1.1.13
   cholesterol-ester-5-tetra + H2O -> cholesterol + H+ + physeteric acid  (lysosome)
   Genes: LIPA or CEL Closed in the default model.

7. MAR03544, EC 3.1.1.13
   cholesterol-ester-penta + H2O -> cholesterol + H+ + pentadecylic acid  (lysosome)
   Genes: LIPA or CEL Closed in the default model.

8. MAR03545, EC 3.1.1.13
   cholesterol-ester-palm + H2O -> cholesterol + H+ + palmitate  (lysosome)
   Genes: LIPA or CEL
   Evidence: PMID 11230747, 8112342 Closed in the default model.

9. MAR03546, EC 3.1.1.13
   cholesterol-ester-7-hexa + H2O -> 7-palmitoleic acid + cholesterol + H+  (lysosome)
   Genes: LIPA or CEL Closed in the default model.

10. MAR03547, EC 3.1.1.13
   cholesterol-ester-palmn + H2O -> cholesterol + H+ + palmitolate  (lysosome)
   Genes: LIPA or CEL Closed in the default model.

11. MAR03548, EC 3.1.1.13
   cholesterol-ester-hepta + H2O -> cholesterol + H+ + margaric acid  (lysosome)
   Genes: LIPA or CEL Closed in the default model.

12. MAR03549, EC 3.1.1.13
   cholesterol-ester-10-hepta + H2O -> (10Z)-heptadecenoic acid + cholesterol + H+  (lysosome)
   Genes: LIPA or CEL Closed in the default model.

13. MAR03550, EC 3.1.1.13
   cholesterol-ester-9-heptade + H2O -> 9-heptadecylenic acid + cholesterol + H+  (lysosome)
   Genes: LIPA or CEL Closed in the default model.

14. MAR03551, EC 3.1.1.13
   cholesterol-ester-stea + H2O -> cholesterol + H+ + stearate  (lysosome)
   Genes: LIPA or CEL
   Evidence: PMID 11230747, 8112342 Closed in the default model.

15. MAR03552, EC 3.1.1.13
   cholesterol-ester-ol + H2O -> cholesterol + H+ + oleate  (lysosome)
   Genes: LIPA or CEL
   Evidence: PMID 11230747, 8112342 Closed in the default model.

16. MAR03553, EC 3.1.1.13
   cholesterol-ester-13-octade + H2O -> (13Z)-octadecenoic acid + cholesterol + H+  (lysosome)
   Genes: LIPA or CEL Closed in the default model.

17. MAR03554, EC 3.1.1.13
   cholesterol-ester-cis-vac + H2O -> cholesterol + cis-vaccenic acid + H+  (lysosome)
   Genes: LIPA or CEL Closed in the default model.

18. MAR03555, EC 3.1.1.13
   cholesterol-ester-9-octa + H2O -> cholesterol + elaidate + H+  (lysosome)
   Genes: LIPA or CEL Closed in the default model.

19. MAR03556, EC 3.1.1.13
   cholesterol-ester-7-octade + H2O -> (7Z)-octadecenoic acid + cholesterol + H+  (lysosome)
   Genes: LIPA or CEL Closed in the default model.

20. MAR03557, EC 3.1.1.13
   cholesterol-ester-6,9-octa + H2O -> (6Z,9Z)-octadecadienoic acid + cholesterol + H+  (lysosome)
   Genes: LIPA or CEL Closed in the default model.

21. MAR03558, EC 3.1.1.13
   cholesterol-ester-nanode + H2O -> cholesterol + H+ + nonadecylic acid  (lysosome)
   Genes: LIPA or CEL Closed in the default model.

22. MAR03559, EC 3.1.1.13
   cholesterol-ester-eico + H2O -> cholesterol + eicosanoate + H+  (lysosome)
   Genes: LIPA or CEL Closed in the default model.

23. MAR03560, EC 3.1.1.13
   cholesterol-ester-13-eicose + H2O -> (13Z)-eicosenoic acid + cholesterol + H+  (lysosome)
   Genes: LIPA or CEL Closed in the default model.

24. MAR03561, EC 3.1.1.13
   cholesterol-ester-11-eico + H2O -> cholesterol + cis-gondoic acid + H+  (lysosome)
   Genes: LIPA or CEL Closed in the default model.

25. MAR03562, EC 3.1.1.13
   cholesterol-ester-9-eicose + H2O -> 9-eicosenoic acid + cholesterol + H+  (lysosome)
   Genes: LIPA or CEL Closed in the default model.

26. MAR03563, EC 3.1.1.13
   cholesterol-ester-8,11-eico + H2O -> 8,11-eicosadienoic acid + cholesterol + H+  (lysosome)
   Genes: LIPA or CEL Closed in the default model.

27. MAR03564, EC 3.1.1.13
   cholesterol-ester-5,8,11-eico + H2O -> cholesterol + H+ + mead acid  (lysosome)
   Genes: LIPA or CEL Closed in the default model.

28. MAR03565, EC 3.1.1.13
   cholesterol-ester-heneico + H2O -> cholesterol + H+ + henicosanoic acid  (lysosome)
   Genes: LIPA or CEL Closed in the default model.

29. MAR03566, EC 3.1.1.13
   cholesterol-ester-docosa + H2O -> behenic acid + cholesterol + H+  (lysosome)
   Genes: LIPA or CEL Closed in the default model.

30. MAR03567, EC 3.1.1.13
   cholesterol-ester-13-docose + H2O -> cholesterol + cis-erucic acid + H+  (lysosome)
   Genes: LIPA or CEL Closed in the default model.

31. MAR03568, EC 3.1.1.13
   cholesterol-ester-11-docose + H2O -> cholesterol + cis-cetoleic acid + H+  (lysosome)
   Genes: LIPA or CEL Closed in the default model.

32. MAR03569, EC 3.1.1.13
   cholesterol-ester-trico + H2O -> cholesterol + H+ + tricosanoic acid  (lysosome)
   Genes: LIPA or CEL Closed in the default model.

33. MAR03570, EC 3.1.1.13
   cholesterol-ester-tetraco + H2O -> cholesterol + H+ + lignocerate  (lysosome)
   Genes: LIPA or CEL Closed in the default model.

34. MAR03571, EC 3.1.1.13
   cholesterol-ester-15-tetra + H2O -> cholesterol + H+ + nervonic acid  (lysosome)
   Genes: LIPA or CEL Closed in the default model.

35. MAR03572, EC 3.1.1.13
   cholesterol-ester-hexacosa + H2O -> cerotic acid + cholesterol + H+  (lysosome)
   Genes: LIPA or CEL Closed in the default model.

36. MAR03573, EC 3.1.1.13
   cholesterol-ester-hexecose + H2O -> cholesterol + H+ + ximenic acid  (lysosome)
   Genes: LIPA or CEL Closed in the default model.

37. MAR03574, EC 3.1.1.13
   cholesterol-ester-linolen + H2O -> cholesterol + H+ + linolenate  (lysosome)
   Genes: LIPA or CEL Closed in the default model.

38. MAR03575, EC 3.1.1.13
   cholesterol-ester-6,9,12,15-octa + H2O -> cholesterol + H+ + stearidonic acid  (lysosome)
   Genes: LIPA or CEL Closed in the default model.

39. MAR03576, EC 3.1.1.13
   cholesterol-ester-8,11,14,17-eico + H2O -> cholesterol + H+ + omega-3-arachidonic acid  (lysosome)
   Genes: LIPA or CEL Closed in the default model.

40. MAR03577, EC 3.1.1.13
   cholesterol-ester-5,8,11,14,17-eico + H2O -> cholesterol + EPA + H+  (lysosome)
   Genes: LIPA or CEL Closed in the default model.

41. MAR03578, EC 3.1.1.13
   cholesterol-ester-7,10,13,16,19-docosa + H2O -> cholesterol + DPA + H+  (lysosome)
   Genes: LIPA or CEL Closed in the default model.

42. MAR03579, EC 3.1.1.13
   cholesterol-ester-9,12,15,18,21-tetra + H2O -> (9Z,12Z,15Z,18Z,21Z)-TPA + cholesterol + H+  (lysosome)
   Genes: LIPA or CEL Closed in the default model.

43. MAR03580, EC 3.1.1.13
   cholesterol-ester-6,9,12,15,18,21-tetra + H2O -> (6Z,9Z,12Z,15Z,18Z,21Z)-THA + cholesterol + H+  (lysosome)
   Genes: LIPA or CEL Closed in the default model.

44. MAR03581, EC 3.1.1.13
   cholesterol-ester-4,7,10,13,16,19-doco + H2O -> cholesterol + DHA + H+  (lysosome)
   Genes: LIPA or CEL Closed in the default model.

45. MAR03582, EC 3.1.1.13
   cholesterol-ester-11,14,17-eico + H2O -> (11Z,14Z,17Z)-eicosatrienoic acid + cholesterol + H+  (lysosome)
   Genes: LIPA or CEL Closed in the default model.

46. MAR03583, EC 3.1.1.13
   cholesterol-ester-13,16,19-doco + H2O -> 13,16,19-docosatrienoic acid + cholesterol + H+  (lysosome)
   Genes: LIPA or CEL Closed in the default model.

47. MAR03584, EC 3.1.1.13
   cholesterol-ester-10,13,16,19-docosa + H2O -> 10,13,16,19-docosatetraenoic acid + cholesterol + H+  (lysosome)
   Genes: LIPA or CEL Closed in the default model.

48. MAR03585, EC 3.1.1.13
   cholesterol-ester-12,15,18,21-tetracosa + H2O -> 12,15,18,21-tetracosatetraenoic acid + cholesterol + H+  (lysosome)
   Genes: LIPA or CEL Closed in the default model.

49. MAR03586, EC 3.1.1.13
   cholesterol-ester-lin + H2O -> cholesterol + H+ + linoleate  (lysosome)
   Genes: LIPA or CEL
   Evidence: PMID 11230747, 8112342 Closed in the default model.

50. MAR03587, EC 3.1.1.13
   cholesterol-ester-gamma-lin + H2O -> cholesterol + gamma-linolenate + H+  (lysosome)
   Genes: LIPA or CEL Closed in the default model.

51. MAR03588, EC 3.1.1.13
   cholesterol-ester-dihomo-gamma + H2O -> cholesterol + dihomo-gamma-linolenate + H+  (lysosome)
   Genes: LIPA or CEL Closed in the default model.

52. MAR03589, EC 3.1.1.13
   cholesterol-ester-arach + H2O -> arachidonate + cholesterol + H+  (lysosome)
   Genes: LIPA or CEL
   Evidence: PMID 11230747, 8112342 Closed in the default model.

53. MAR03590, EC 3.1.1.13
   cholesterol-ester-7,10,13,16-docosa + H2O -> adrenic acid + cholesterol + H+  (lysosome)
   Genes: LIPA or CEL Closed in the default model.

54. MAR03591, EC 3.1.1.13
   cholesterol-ester-9,12,15,18-tetraco + H2O -> (9Z,12Z,15Z,18Z)-TTA + cholesterol + H+  (lysosome)
   Genes: LIPA or CEL Closed in the default model.

55. MAR03592, EC 3.1.1.13
   cholesterol-ester-6,9,12,15,18-tetraco + H2O -> (6Z,9Z,12Z,15Z,18Z)-TPA + cholesterol + H+  (lysosome)
   Genes: LIPA or CEL Closed in the default model.

56. MAR03593, EC 3.1.1.13
   cholesterol-ester-4,7,10,13,16-docosa + H2O -> (4Z,7Z,10Z,13Z,16Z)-DPA + cholesterol + H+  (lysosome)
   Genes: LIPA or CEL Closed in the default model.

57. MAR03594, EC 3.1.1.13
   cholesterol-ester-11,14-eicosa + H2O -> (11Z,14Z)-eicosadienoic acid + cholesterol + H+  (lysosome)
   Genes: LIPA or CEL Closed in the default model.

58. MAR03595, EC 3.1.1.13
   cholesterol-ester-13,16-docosa + H2O -> (13Z,16Z)-docosadienoic acid + cholesterol + H+  (lysosome)
   Genes: LIPA or CEL Closed in the default model.

59. MAR03596, EC 3.1.1.13
   cholesterol-ester-10,13,16-docosa + H2O -> 10,13,16-docosatriynoic acid + cholesterol + H+  (lysosome)
   Genes: LIPA or CEL Closed in the default model.

60. MAR03625, EC 2.3.1.26
   cholesterol + lauroyl-CoA -> cholesterol-ester-laur + CoA  (endoplasmic reticulum)
   Genes: SOAT1 or SOAT2 Closed in the default model.

61. MAR03684, EC 3.1.1.13
   cholesterol-ester-laur + H2O -> cholesterol + H+ + lauric acid  (endoplasmic reticulum)
   Genes: LIPA or CEL Closed in the default model.

62. MAR03626, EC 2.3.1.26
   cholesterol + tridecanoyl-CoA -> cholesterol-ester-tridec + CoA  (endoplasmic reticulum)
   Genes: SOAT1 or SOAT2 Closed in the default model.

63. MAR03685, EC 3.1.1.13
   cholesterol-ester-tridec + H2O -> cholesterol + H+ + tridecylic acid  (endoplasmic reticulum)
   Genes: LIPA or CEL Closed in the default model.

64. MAR03627, EC 2.3.1.26
   cholesterol + myristoyl-CoA -> cholesterol-ester-myrist + CoA  (endoplasmic reticulum)
   Genes: SOAT1 or SOAT2 Closed in the default model.

65. MAR03686, EC 3.1.1.13
   cholesterol-ester-myrist + H2O -> cholesterol + H+ + myristic acid  (endoplasmic reticulum)
   Genes: LIPA or CEL Closed in the default model.

66. MAR03628, EC 2.3.1.26
   (9E)-tetradecenoyl-CoA + cholesterol -> cholesterol-ester-9-tetrade + CoA  (endoplasmic reticulum)
   Genes: SOAT1 or SOAT2 Closed in the default model.

67. MAR03687, EC 3.1.1.13
   cholesterol-ester-9-tetrade + H2O -> (9E)-tetradecenoic acid + cholesterol + H+  (endoplasmic reticulum)
   Genes: LIPA or CEL Closed in the default model.

68. MAR03629, EC 2.3.1.26
   (7Z)-tetradecenoyl-CoA + cholesterol -> cholesterol-ester-7-tetrade + CoA  (endoplasmic reticulum)
   Genes: SOAT1 or SOAT2 Closed in the default model.

69. MAR03688, EC 3.1.1.13
   cholesterol-ester-7-tetrade + H2O -> (7Z)-tetradecenoic acid + cholesterol + H+  (endoplasmic reticulum)
   Genes: LIPA or CEL Closed in the default model.

70. MAR03630, EC 2.3.1.26
   5-tetradecenoyl-CoA + cholesterol -> cholesterol-ester-5-tetra + CoA  (endoplasmic reticulum)
   Genes: SOAT1 or SOAT2 Closed in the default model.

71. MAR03689, EC 3.1.1.13
   cholesterol-ester-5-tetra + H2O -> cholesterol + H+ + physeteric acid  (endoplasmic reticulum)
   Genes: LIPA or CEL Closed in the default model.

72. MAR03631, EC 2.3.1.26
   cholesterol + pentadecanoyl-CoA -> cholesterol-ester-penta + CoA  (endoplasmic reticulum)
   Genes: SOAT1 or SOAT2 Closed in the default model.

73. MAR03690, EC 3.1.1.13
   cholesterol-ester-penta + H2O -> cholesterol + H+ + pentadecylic acid  (endoplasmic reticulum)
   Genes: LIPA or CEL Closed in the default model.

74. MAR03632, EC 2.3.1.26
   cholesterol + palmitoyl-CoA -> cholesterol-ester-palm + CoA  (endoplasmic reticulum)
   Genes: SOAT1 or SOAT2
   Evidence: PMID 2760547, 7822296, 9242919 Closed in the default model.

75. MAR03691, EC 3.1.1.13
   cholesterol-ester-palm + H2O -> cholesterol + H+ + palmitate  (endoplasmic reticulum)
   Genes: LIPA or CEL
   Evidence: PMID 11230747, 8112342 Closed in the default model.

76. MAR03633, EC 2.3.1.26
   7-hexadecenoyl-CoA + cholesterol -> cholesterol-ester-7-hexa + CoA  (endoplasmic reticulum)
   Genes: SOAT1 or SOAT2 Closed in the default model.

77. MAR03692, EC 3.1.1.13
   cholesterol-ester-7-hexa + H2O -> 7-palmitoleic acid + cholesterol + H+  (endoplasmic reticulum)
   Genes: LIPA or CEL Closed in the default model.

78. MAR03634, EC 2.3.1.26
   cholesterol + palmitoleoyl-CoA -> cholesterol-ester-palmn + CoA  (endoplasmic reticulum)
   Genes: SOAT1 or SOAT2
   Evidence: PMID 2760547, 7822296, 9242919 Closed in the default model.

79. MAR03693, EC 3.1.1.13
   cholesterol-ester-palmn + H2O -> cholesterol + H+ + palmitolate  (endoplasmic reticulum)
   Genes: LIPA or CEL
   Evidence: PMID 11230747, 8112342 Closed in the default model.

80. MAR03635, EC 2.3.1.26
   cholesterol + heptadecanoyl-CoA -> cholesterol-ester-hepta + CoA  (endoplasmic reticulum)
   Genes: SOAT1 or SOAT2 Closed in the default model.

81. MAR03694, EC 3.1.1.13
   cholesterol-ester-hepta + H2O -> cholesterol + H+ + margaric acid  (endoplasmic reticulum)
   Genes: LIPA or CEL Closed in the default model.

82. MAR03636, EC 2.3.1.26
   (10Z)-heptadecenoyl-CoA + cholesterol -> cholesterol-ester-10-hepta + CoA  (endoplasmic reticulum)
   Genes: SOAT1 or SOAT2 Closed in the default model.

83. MAR03695, EC 3.1.1.13
   cholesterol-ester-10-hepta + H2O -> (10Z)-heptadecenoic acid + cholesterol + H+  (endoplasmic reticulum)
   Genes: LIPA or CEL Closed in the default model.

84. MAR03637, EC 2.3.1.26
   9-heptadecenoyl-CoA + cholesterol -> cholesterol-ester-9-heptade + CoA  (endoplasmic reticulum)
   Genes: SOAT1 or SOAT2 Closed in the default model.

85. MAR03696, EC 3.1.1.13
   cholesterol-ester-9-heptade + H2O -> 9-heptadecylenic acid + cholesterol + H+  (endoplasmic reticulum)
   Genes: LIPA or CEL Closed in the default model.

86. MAR03638, EC 2.3.1.26
   cholesterol + stearoyl-CoA -> cholesterol-ester-stea + CoA  (endoplasmic reticulum)
   Genes: SOAT1 or SOAT2
   Evidence: PMID 2760547, 7822296, 9242919 Closed in the default model.

87. MAR03697, EC 3.1.1.13
   cholesterol-ester-stea + H2O -> cholesterol + H+ + stearate  (endoplasmic reticulum)
   Genes: LIPA or CEL
   Evidence: PMID 11230747, 8112342 Closed in the default model.

88. MAR03639, EC 2.3.1.26
   (13Z)-octadecenoyl-CoA + cholesterol -> cholesterol-ester-13-octade + CoA  (endoplasmic reticulum)
   Genes: SOAT1 or SOAT2 Closed in the default model.

89. MAR03698, EC 3.1.1.13
   cholesterol-ester-13-octade + H2O -> (13Z)-octadecenoic acid + cholesterol + H+  (endoplasmic reticulum)
   Genes: LIPA or CEL Closed in the default model.

90. MAR03640, EC 2.3.1.26
   cholesterol + cis-vaccenoyl-CoA -> cholesterol-ester-cis-vac + CoA  (endoplasmic reticulum)
   Genes: SOAT1 or SOAT2 Closed in the default model.

91. MAR03699, EC 3.1.1.13
   cholesterol-ester-cis-vac + H2O -> cholesterol + cis-vaccenic acid + H+  (endoplasmic reticulum)
   Genes: LIPA or CEL Closed in the default model.

92. MAR03641, EC 2.3.1.26
   cholesterol + oleoyl-CoA -> cholesterol-ester-ol + CoA  (endoplasmic reticulum)
   Genes: SOAT1 or SOAT2
   Evidence: PMID 2760547, 7822296, 9242919 Closed in the default model.

93. MAR03700, EC 3.1.1.13
   cholesterol-ester-ol + H2O -> cholesterol + H+ + oleate  (endoplasmic reticulum)
   Genes: LIPA or CEL
   Evidence: PMID 11230747, 8112342 Closed in the default model.

94. MAR03642, EC 2.3.1.26
   (9E)-octadecenoyl-CoA + cholesterol -> cholesterol-ester-9-octa + CoA  (endoplasmic reticulum)
   Genes: SOAT1 or SOAT2 Closed in the default model.

95. MAR03701, EC 3.1.1.13
   cholesterol-ester-9-octa + H2O -> cholesterol + elaidate + H+  (endoplasmic reticulum)
   Genes: LIPA or CEL Closed in the default model.

96. MAR03643, EC 2.3.1.26
   (7Z)-octadecenoyl-CoA + cholesterol -> cholesterol-ester-7-octade + CoA  (endoplasmic reticulum)
   Genes: SOAT1 or SOAT2 Closed in the default model.

97. MAR03644, EC 2.3.1.26
   (6Z,9Z)-octadecadienoyl-CoA + cholesterol -> cholesterol-ester-6,9-octa + CoA  (endoplasmic reticulum)
   Genes: SOAT1 or SOAT2 Closed in the default model.

98. MAR03703, EC 3.1.1.13
   cholesterol-ester-6,9-octa + H2O -> (6Z,9Z)-octadecadienoic acid + cholesterol + H+  (endoplasmic reticulum)
   Genes: LIPA or CEL Closed in the default model.

99. MAR03645, EC 2.3.1.26
   cholesterol + nonadecanoyl-CoA -> cholesterol-ester-nanode + CoA  (endoplasmic reticulum)
   Genes: SOAT1 or SOAT2 Closed in the default model.

100. MAR03704, EC 3.1.1.13
   cholesterol-ester-nanode + H2O -> cholesterol + H+ + nonadecylic acid  (endoplasmic reticulum)
   Genes: LIPA or CEL Closed in the default model.

101. MAR03646, EC 2.3.1.26
   cholesterol + eicosanoyl-CoA -> cholesterol-ester-eico + CoA  (endoplasmic reticulum)
   Genes: SOAT1 or SOAT2 Closed in the default model.

102. MAR03705, EC 3.1.1.13
   cholesterol-ester-eico + H2O -> cholesterol + eicosanoate + H+  (endoplasmic reticulum)
   Genes: LIPA or CEL Closed in the default model.

103. MAR03647, EC 2.3.1.26
   (13Z)-eicosenoyl-CoA + cholesterol -> cholesterol-ester-13-eicose + CoA  (endoplasmic reticulum)
   Genes: SOAT1 or SOAT2 Closed in the default model.

104. MAR03706, EC 3.1.1.13
   cholesterol-ester-13-eicose + H2O -> (13Z)-eicosenoic acid + cholesterol + H+  (endoplasmic reticulum)
   Genes: LIPA or CEL Closed in the default model.

105. MAR03648, EC 2.3.1.26
   (11Z)-eicosenoyl-CoA + cholesterol -> cholesterol-ester-11-eico + CoA  (endoplasmic reticulum)
   Genes: SOAT1 or SOAT2 Closed in the default model.

106. MAR03707, EC 3.1.1.13
   cholesterol-ester-11-eico + H2O -> cholesterol + cis-gondoic acid + H+  (endoplasmic reticulum)
   Genes: LIPA or CEL Closed in the default model.

107. MAR03649, EC 2.3.1.26
   9-eicosenoyl-CoA + cholesterol -> cholesterol-ester-9-eicose + CoA  (endoplasmic reticulum)
   Genes: SOAT1 or SOAT2 Closed in the default model.

108. MAR03708, EC 3.1.1.13
   cholesterol-ester-9-eicose + H2O -> 9-eicosenoic acid + cholesterol + H+  (endoplasmic reticulum)
   Genes: LIPA or CEL Closed in the default model.

109. MAR03650, EC 2.3.1.26
   (8Z,11Z)-eicosadienoyl-CoA + cholesterol -> cholesterol-ester-8,11-eico + CoA  (endoplasmic reticulum)
   Genes: SOAT1 or SOAT2 Closed in the default model.

110. MAR03709, EC 3.1.1.13
   cholesterol-ester-8,11-eico + H2O -> 8,11-eicosadienoic acid + cholesterol + H+  (endoplasmic reticulum)
   Genes: LIPA or CEL Closed in the default model.

111. MAR03651, EC 2.3.1.26
   (5Z,8Z,11Z)-eicosatrienoyl-CoA + cholesterol -> cholesterol-ester-5,8,11-eico + CoA  (endoplasmic reticulum)
   Genes: SOAT1 or SOAT2 Closed in the default model.

112. MAR03710, EC 3.1.1.13
   cholesterol-ester-5,8,11-eico + H2O -> cholesterol + H+ + mead acid  (endoplasmic reticulum)
   Genes: LIPA or CEL Closed in the default model.

113. MAR03652, EC 2.3.1.26
   cholesterol + heneicosanoyl-CoA -> cholesterol-ester-heneico + CoA  (endoplasmic reticulum)
   Genes: SOAT1 or SOAT2 Closed in the default model.

114. MAR03711, EC 3.1.1.13
   cholesterol-ester-heneico + H2O -> cholesterol + H+ + henicosanoic acid  (endoplasmic reticulum)
   Genes: LIPA or CEL Closed in the default model.

115. MAR03653, EC 2.3.1.26
   cholesterol + docosanoyl-CoA -> cholesterol-ester-docosa + CoA  (endoplasmic reticulum)
   Genes: SOAT1 or SOAT2 Closed in the default model.

116. MAR03712, EC 3.1.1.13
   cholesterol-ester-docosa + H2O -> behenic acid + cholesterol + H+  (endoplasmic reticulum)
   Genes: LIPA or CEL Closed in the default model.

117. MAR03654, EC 2.3.1.26
   (13Z)-docosenoyl-CoA + cholesterol -> cholesterol-ester-13-docose + CoA  (endoplasmic reticulum)
   Genes: SOAT1 or SOAT2 Closed in the default model.

118. MAR03713, EC 3.1.1.13
   cholesterol-ester-13-docose + H2O -> cholesterol + cis-erucic acid + H+  (endoplasmic reticulum)
   Genes: LIPA or CEL Closed in the default model.

119. MAR03655, EC 2.3.1.26
   (11Z)-docosenoyl-CoA + cholesterol -> cholesterol-ester-11-docose + CoA  (endoplasmic reticulum)
   Genes: SOAT1 or SOAT2 Closed in the default model.

120. MAR03714, EC 3.1.1.13
   cholesterol-ester-11-docose + H2O -> cholesterol + cis-cetoleic acid + H+  (endoplasmic reticulum)
   Genes: LIPA or CEL Closed in the default model.

121. MAR03656, EC 2.3.1.26
   cholesterol + tricosanoyl-CoA -> cholesterol-ester-trico + CoA  (endoplasmic reticulum)
   Genes: SOAT1 or SOAT2 Closed in the default model.

122. MAR03715, EC 3.1.1.13
   cholesterol-ester-trico + H2O -> cholesterol + H+ + tricosanoic acid  (endoplasmic reticulum)
   Genes: LIPA or CEL Closed in the default model.

123. MAR03657, EC 2.3.1.26
   cholesterol + tetracosanoyl-CoA -> cholesterol-ester-tetraco + CoA  (endoplasmic reticulum)
   Genes: SOAT1 or SOAT2 Closed in the default model.

124. MAR03716, EC 3.1.1.13
   cholesterol-ester-tetraco + H2O -> cholesterol + H+ + lignocerate  (endoplasmic reticulum)
   Genes: LIPA or CEL Closed in the default model.

125. MAR03658, EC 2.3.1.26
   (15Z)-tetracosenoyl-CoA + cholesterol -> cholesterol-ester-15-tetra + CoA  (endoplasmic reticulum)
   Genes: SOAT1 or SOAT2 Closed in the default model.

126. MAR03717, EC 3.1.1.13
   cholesterol-ester-15-tetra + H2O -> cholesterol + H+ + nervonic acid  (endoplasmic reticulum)
   Genes: LIPA or CEL Closed in the default model.

127. MAR03659, EC 2.3.1.26
   cholesterol + hexacosanoyl-CoA -> cholesterol-ester-hexacosa + CoA  (endoplasmic reticulum)
   Genes: SOAT1 or SOAT2 Closed in the default model.

128. MAR03718, EC 3.1.1.13
   cholesterol-ester-hexacosa + H2O -> cerotic acid + cholesterol + H+  (endoplasmic reticulum)
   Genes: LIPA or CEL Closed in the default model.

129. MAR03660, EC 2.3.1.26
   cholesterol + hexacosenoyl-CoA -> cholesterol-ester-hexecose + CoA  (endoplasmic reticulum)
   Genes: SOAT1 or SOAT2 Closed in the default model.

130. MAR03719, EC 3.1.1.13
   cholesterol-ester-hexecose + H2O -> cholesterol + H+ + ximenic acid  (endoplasmic reticulum)
   Genes: LIPA or CEL Closed in the default model.

131. MAR03661, EC 2.3.1.26
   cholesterol + linolenoyl-CoA -> cholesterol-ester-linolen + CoA  (endoplasmic reticulum)
   Genes: SOAT1 or SOAT2
   Evidence: PMID 2760547, 7822296, 9242919 Closed in the default model.

132. MAR03720, EC 3.1.1.13
   cholesterol-ester-linolen + H2O -> cholesterol + H+ + linolenate  (endoplasmic reticulum)
   Genes: LIPA or CEL
   Evidence: PMID 11230747, 8112342 Closed in the default model.

133. MAR03662, EC 2.3.1.26
   (6Z,9Z,12Z,15Z)-octadecatetraenoyl-CoA + cholesterol -> cholesterol-ester-6,9,12,15-octa + CoA  (endoplasmic reticulum)
   Genes: SOAT1 or SOAT2 Closed in the default model.

134. MAR03721, EC 3.1.1.13
   cholesterol-ester-6,9,12,15-octa + H2O -> cholesterol + H+ + stearidonic acid  (endoplasmic reticulum)
   Genes: LIPA or CEL Closed in the default model.

135. MAR03663, EC 2.3.1.26
   (8Z,11Z,14Z,17Z)-eicosatetraenoyl-CoA + cholesterol -> cholesterol-ester-8,11,14,17-eico + CoA  (endoplasmic reticulum)
   Genes: SOAT1 or SOAT2 Closed in the default model.

136. MAR03722, EC 3.1.1.13
   cholesterol-ester-8,11,14,17-eico + H2O -> cholesterol + H+ + omega-3-arachidonic acid  (endoplasmic reticulum)
   Genes: LIPA or CEL Closed in the default model.

137. MAR03664, EC 2.3.1.26
   (5Z,8Z,11Z,14Z,17Z)-eicosapentaenoyl-CoA + cholesterol -> cholesterol-ester-5,8,11,14,17-eico + CoA  (endoplasmic reticulum)
   Genes: SOAT1 or SOAT2 Closed in the default model.

138. MAR03723, EC 3.1.1.13
   cholesterol-ester-5,8,11,14,17-eico + H2O -> cholesterol + EPA + H+  (endoplasmic reticulum)
   Genes: LIPA or CEL Closed in the default model.

139. MAR03665, EC 2.3.1.26
   (7Z,10Z,13Z,16Z,19Z)-docosapentaenoyl-CoA + cholesterol -> cholesterol-ester-7,10,13,16,19-docosa + CoA  (endoplasmic reticulum)
   Genes: SOAT1 or SOAT2 Closed in the default model.

140. MAR03724, EC 3.1.1.13
   cholesterol-ester-7,10,13,16,19-docosa + H2O -> cholesterol + DPA + H+  (endoplasmic reticulum)
   Genes: LIPA or CEL Closed in the default model.

141. MAR03666, EC 2.3.1.26
   (9Z,12Z,15Z,18Z,21Z)-tetracosapentaenoyl-CoA + cholesterol -> cholesterol-ester-9,12,15,18,21-tetra + CoA  (endoplasmic reticulum)
   Genes: SOAT1 or SOAT2 Closed in the default model.

142. MAR03725, EC 3.1.1.13
   cholesterol-ester-9,12,15,18,21-tetra + H2O -> (9Z,12Z,15Z,18Z,21Z)-TPA + cholesterol + H+  (endoplasmic reticulum)
   Genes: LIPA or CEL Closed in the default model.

143. MAR03667, EC 2.3.1.26
   (6Z,9Z,12Z,15Z,18Z,21Z)-tetracosahexaenoyl-CoA + cholesterol -> cholesterol-ester-6,9,12,15,18,21-tetra + CoA  (endoplasmic reticulum)
   Genes: SOAT1 or SOAT2 Closed in the default model.

144. MAR03726, EC 3.1.1.13
   cholesterol-ester-6,9,12,15,18,21-tetra + H2O -> (6Z,9Z,12Z,15Z,18Z,21Z)-THA + cholesterol + H+  (endoplasmic reticulum)
   Genes: LIPA or CEL Closed in the default model.

145. MAR03668, EC 2.3.1.26
   (4Z,7Z,10Z,13Z,16Z,19Z)-docosahexaenoyl-CoA + cholesterol -> cholesterol-ester-4,7,10,13,16,19-doco + CoA  (endoplasmic reticulum)
   Genes: SOAT1 or SOAT2 Closed in the default model.

146. MAR03727, EC 3.1.1.13
   cholesterol-ester-4,7,10,13,16,19-doco + H2O -> cholesterol + DHA + H+  (endoplasmic reticulum)
   Genes: LIPA or CEL Closed in the default model.

147. MAR03669, EC 2.3.1.26
   (11Z,14Z,17Z)-eicosatrienoyl-CoA + cholesterol -> cholesterol-ester-11,14,17-eico + CoA  (endoplasmic reticulum)
   Genes: SOAT1 or SOAT2 Closed in the default model.

148. MAR03728, EC 3.1.1.13
   cholesterol-ester-11,14,17-eico + H2O -> (11Z,14Z,17Z)-eicosatrienoic acid + cholesterol + H+  (endoplasmic reticulum)
   Genes: LIPA or CEL Closed in the default model.

149. MAR03670, EC 2.3.1.26
   13,16,19-docosatrienoyl-CoA + cholesterol -> cholesterol-ester-13,16,19-doco + CoA  (endoplasmic reticulum)
   Genes: SOAT1 or SOAT2 Closed in the default model.

150. MAR03729, EC 3.1.1.13
   cholesterol-ester-13,16,19-doco + H2O -> 13,16,19-docosatrienoic acid + cholesterol + H+  (endoplasmic reticulum)
   Genes: LIPA or CEL Closed in the default model.

151. MAR03671, EC 2.3.1.26
   10,13,16,19-docosatetraenoyl-CoA + cholesterol -> cholesterol-ester-10,13,16,19-docosa + CoA  (endoplasmic reticulum)
   Genes: SOAT1 or SOAT2 Closed in the default model.

152. MAR03672, EC 2.3.1.26
   12,15,18,21-tetracosatetraenoyl-CoA + cholesterol -> cholesterol-ester-12,15,18,21-tetracosa + CoA  (endoplasmic reticulum)
   Genes: SOAT1 or SOAT2 Closed in the default model.

153. MAR03673, EC 2.3.1.26
   cholesterol + linoleoyl-CoA -> cholesterol-ester-lin + CoA  (endoplasmic reticulum)
   Genes: SOAT1 or SOAT2
   Evidence: PMID 2760547, 7822296, 9242919 Closed in the default model.

154. MAR03732, EC 3.1.1.13
   cholesterol-ester-lin + H2O -> cholesterol + H+ + linoleate  (endoplasmic reticulum)
   Genes: LIPA or CEL
   Evidence: PMID 11230747, 8112342 Closed in the default model.

155. MAR03674, EC 2.3.1.26
   cholesterol + gamma-linolenoyl-CoA -> cholesterol-ester-gamma-lin + CoA  (endoplasmic reticulum)
   Genes: SOAT1 or SOAT2
   Evidence: PMID 2760547, 7822296, 9242919 Closed in the default model.

156. MAR03733, EC 3.1.1.13
   cholesterol-ester-gamma-lin + H2O -> cholesterol + gamma-linolenate + H+  (endoplasmic reticulum)
   Genes: LIPA or CEL
   Evidence: PMID 11230747, 8112342 Closed in the default model.

157. MAR03675, EC 2.3.1.26
   cholesterol + dihomo-gamma-linolenoyl-CoA -> cholesterol-ester-dihomo-gamma + CoA  (endoplasmic reticulum)
   Genes: SOAT1 or SOAT2 Closed in the default model.

158. MAR03734, EC 3.1.1.13
   cholesterol-ester-dihomo-gamma + H2O -> cholesterol + dihomo-gamma-linolenate + H+  (endoplasmic reticulum)
   Genes: LIPA or CEL Closed in the default model.

159. MAR03676, EC 2.3.1.26
   arachidonyl-CoA + cholesterol -> cholesterol-ester-arach + CoA  (endoplasmic reticulum)
   Genes: SOAT1 or SOAT2
   Evidence: PMID 2760547, 7822296, 9242919 Closed in the default model.

160. MAR03735, EC 3.1.1.13
   cholesterol-ester-arach + H2O -> arachidonate + cholesterol + H+  (endoplasmic reticulum)
   Genes: LIPA or CEL
   Evidence: PMID 11230747, 8112342 Closed in the default model.

161. MAR03677, EC 2.3.1.26
   (7Z,10Z,13Z,16Z)-docosatetraenoyl-CoA + cholesterol -> cholesterol-ester-7,10,13,16-docosa + CoA  (endoplasmic reticulum)
   Genes: SOAT1 or SOAT2 Closed in the default model.

162. MAR03736, EC 3.1.1.13
   cholesterol-ester-7,10,13,16-docosa + H2O -> adrenic acid + cholesterol + H+  (endoplasmic reticulum)
   Genes: LIPA or CEL Closed in the default model.

163. MAR03678, EC 2.3.1.26
   (9Z,12Z,15Z,18Z)-tetracosatetraenoyl-CoA + cholesterol -> cholesterol-ester-9,12,15,18-tetraco + CoA  (endoplasmic reticulum)
   Genes: SOAT1 or SOAT2 Closed in the default model.

164. MAR03737, EC 3.1.1.13
   cholesterol-ester-9,12,15,18-tetraco + H2O -> (9Z,12Z,15Z,18Z)-TTA + cholesterol + H+  (endoplasmic reticulum)
   Genes: LIPA or CEL Closed in the default model.

165. MAR03679, EC 2.3.1.26
   (6Z,9Z,12Z,15Z,18Z)-tetracosapentaenoyl-CoA + cholesterol -> cholesterol-ester-6,9,12,15,18-tetraco + CoA  (endoplasmic reticulum)
   Genes: SOAT1 or SOAT2 Closed in the default model.

166. MAR03738, EC 3.1.1.13
   cholesterol-ester-6,9,12,15,18-tetraco + H2O -> (6Z,9Z,12Z,15Z,18Z)-TPA + cholesterol + H+  (endoplasmic reticulum)
   Genes: LIPA or CEL Closed in the default model.

167. MAR03680, EC 2.3.1.26
   (4Z,7Z,10Z,13Z,16Z)-docosapentaenoyl-CoA + cholesterol -> cholesterol-ester-4,7,10,13,16-docosa + CoA  (endoplasmic reticulum)
   Genes: SOAT1 or SOAT2 Closed in the default model.

168. MAR03739, EC 3.1.1.13
   cholesterol-ester-4,7,10,13,16-docosa + H2O -> (4Z,7Z,10Z,13Z,16Z)-DPA + cholesterol + H+  (endoplasmic reticulum)
   Genes: LIPA or CEL Closed in the default model.

169. MAR03681, EC 2.3.1.26
   (11Z,14Z)-eicosadienoyl-CoA + cholesterol -> cholesterol-ester-11,14-eicosa + CoA  (endoplasmic reticulum)
   Genes: SOAT1 or SOAT2 Closed in the default model.

170. MAR03740, EC 3.1.1.13
   cholesterol-ester-11,14-eicosa + H2O -> (11Z,14Z)-eicosadienoic acid + cholesterol + H+  (endoplasmic reticulum)
   Genes: LIPA or CEL Closed in the default model.

171. MAR03682, EC 2.3.1.26
   (13Z,16Z)-docosadienoyl-CoA + cholesterol -> cholesterol-ester-13,16-docosa + CoA  (endoplasmic reticulum)
   Genes: SOAT1 or SOAT2 Closed in the default model.

172. MAR03741, EC 3.1.1.13
   cholesterol-ester-13,16-docosa + H2O -> (13Z,16Z)-docosadienoic acid + cholesterol + H+  (endoplasmic reticulum)
   Genes: LIPA or CEL Closed in the default model.

173. MAR03683, EC 2.3.1.26
   10,13,16-docosatrienoyl-CoA + cholesterol -> cholesterol-ester-10,13,16-docosa + CoA  (endoplasmic reticulum)
   Genes: SOAT1 or SOAT2 Closed in the default model.

Genes: LIPA, CEL, SOAT1, SOAT2